One subsystem of Path2Models BMID000000141484, a genome-scale metabolic model of Sulfolobus acidocaldarius (strain ATCC 33909 / DSM 639 / JCM 8929 / NBRC 15157 / NCIMB 11770): 3 reactions and 5 genes.
The model assigns no subsystems; reactions are grouped by the KEGG pathway of their KEGG reaction, so a group may be only a fragment of its pathway. Arrows are two-way because the pipeline did not curate directions.

1. (5-L-glutamyl)-peptide:taurine 5-glutamyltransferase, EC 2.3.2.2
   taurine + (5-L-Glutamyl)-peptide ⇌ a peptide + 5-Glutamyl-taurine  (intracellular)
   Genes: SACI_RS02070 [Saci_0425]
   KEGG R01687

2. L-glutamate:NAD+ oxidoreductase (deaminating), EC 1.4.1.2, 1.4.1.3, 1.4.1.4
   H2O + NAD(+) + L-glutamate ⇌ H(+) + NADH(2-) + NH4(+) + 2-oxoglutarate  (intracellular)
   Genes: SACI_RS00740 [Saci_0155] or SACI_RS06835 [Saci_1428] or MetaCyc_GH9J_154_MONOMER
   KEGG R00243

3. taurine:2-oxoglutarate aminotransferase, EC 2.6.1.55
   2-oxoglutarate + taurine ⇌ sulfoacetaldehyde + L-glutamate  (intracellular)
   Genes: SACI_RS10335 [Saci_2137]
   KEGG R01684

Subsystem: Taurine and hypotaurine metabolism